lane122s000601_bin.3.s (franciscozorrilla/soil_auxo): Nucleotide Metabolism
Organism: an organism or community that the file does not name
5 reactions and 3 genes.
The model file names no subsystems; reactions are grouped by the subsystem or pathway that their identifiers have in BiGG, VMH, KEGG or MetaCyc, so a group may be only a fragment of its pathway.

1. CMP deaminase, EC 3.5.4.12
   CMP + H2O + H+ -> Ammonium + UMP  (cytosol)
   Genes: NODE_2_length_952216_cov_8_265472_109

2. 5-Methylcytosine aminohydrolase, EC 3.5.4.1
   5-Methylcytosine + H2O + H+ -> Ammonium + Thymine  (cytosol)
   Genes: NODE_9_length_131837_cov_8_526419_84

3. Nicotinamide adenine dinucleotide phosphate cyclase
   NADP+ -> 3',5'-cyclic adenosine monophosphate-2'-phosphate + NMN  (cytosol)
   Genes: NODE_2_length_952216_cov_8_265472_689

4. 3',5'-cyclic adenylate-2'-phosphate 2'-phosphatase
   3',5'-cyclic adenosine monophosphate-2'-phosphate + H2O -> CAMP + H+ + Phosphate  (cytosol)

5. Purine-nucleoside phosphorylase (Xanthosine)
   Phosphate + Xanthosine <-> Alpha-D-Ribose 1-phosphate + Xanthine  (cytosol)

Genes: NODE_2_length_952216_cov_8_265472_109, NODE_9_length_131837_cov_8_526419_84, NODE_2_length_952216_cov_8_265472_689